SRR9206200.asm1 (Gibbons-Lab/2021_microbiome_course_data): Valine, leucine, and isoleucine metabolism
Organism: an organism or community that the file does not name
20 reactions and 15 genes.
The model file names no subsystems; reactions are grouped by the subsystem or pathway that their identifiers have in BiGG, VMH, KEGG or MetaCyc, so a group may be only a fragment of its pathway.

1. Dihydroxy-acid dehydratase (2,3-dihydroxy-3-methylbutanoate) (DHAD1), EC 4.2.1.9
   (R)-2,3-Dihydroxy-3-methylbutanoate → 3-Methyl-2-oxobutanoate + H2O  (cytosol)
   Genes: k141_26_32

2. 2-isopropylmalate synthase (IPPS), EC 2.3.3.13
   3-Methyl-2-oxobutanoate + Acetyl-CoA + H2O → 3-Carboxy-3-hydroxy-4-methylpentanoate + Coenzyme A + H+  (cytosol)
   Genes: k141_26_25 or k141_26_28

3. 2-isopropylmalate hydratase (IPPMIb), EC 4.2.1.33
   2-Isopropylmaleate + H2O ⇌ 3-Carboxy-3-hydroxy-4-methylpentanoate  (cytosol)
   Genes: k141_26_26 or k141_26_27 or (k141_26_26 and k141_26_27)

4. Valine transaminase (VALTA), EC 2.6.1.42, 2.6.1.6
   2-Oxoglutarate + L-Valine ⇌ 3-Methyl-2-oxobutanoate + L-Glutamate  (cytosol)
   Genes: k141_29_52 or k141_42_102

5. Valine-pyruvate aminotransferase (VPAMTr), EC 2.6.1.66
   3-Methyl-2-oxobutanoate + L-Alanine ⇌ Pyruvate + L-Valine  (cytosol)
   Genes: k141_55_69

6. 2-aceto-2-hydroxybutanoate synthase (ACHBS), EC 2.2.1.6
   2-Oxobutanoate + H+ + Pyruvate → (S)-2-Aceto-2-hydroxybutanoate + CO2  (cytosol)
   Genes: k141_26_33

7. Ketol-acid reductoisomerase (2-Acetolactate) (KARA2), EC 1.1.1.86
   (S)-2-Aceto-2-hydroxybutanoate + H+ + Nicotinamide adenine dinucleotide phosphate - reduced ⇌ (R)-2,3-Dihydroxy-3-methylpentanoate + Nicotinamide adenine dinucleotide phosphate  (cytosol)
   Genes: k141_26_35

8. Dihydroxy-acid dehydratase (2,3-dihydroxy-3-methylpentanoate) (DHAD2), EC 4.2.1.9
   (R)-2,3-Dihydroxy-3-methylpentanoate → (S)-3-Methyl-2-oxopentanoate + H2O  (cytosol)
   Genes: k141_26_32

9. Isoleucine transaminase (ILETA), EC 2.6.1.42
   2-Oxoglutarate + L-Isoleucine ⇌ (S)-3-Methyl-2-oxopentanoate + L-Glutamate  (cytosol)
   Genes: k141_29_52

10. Leucine transaminase (LEUTA), EC 2.6.1.42, 2.6.1.6, 2.6.1.67
   2-Oxoglutarate + L-Leucine ⇌ 4-Methyl-2-oxopentanoate + L-Glutamate  (cytosol)
   Genes: k141_29_52

11. Acetolactate synthase (ACLS), EC 2.2.1.6
   H+ + 2 Pyruvate → (S)-2-Acetolactate + CO2  (cytosol)
   Genes: k141_26_33

12. Ketol-acid reductoisomerase (2,3-dihydroxy-3-methylbutanoate) (KARA1), EC 1.1.1.383, 1.1.1.86
   (R)-2,3-Dihydroxy-3-methylbutanoate + Nicotinamide adenine dinucleotide phosphate ⇌ (S)-2-Acetolactate + H+ + Nicotinamide adenine dinucleotide phosphate - reduced  (cytosol)
   Genes: k141_26_35

13. IBHH
   2 methylbutyraldehyde + Nicotinamide adenine dinucleotide - reduced ⇌ H+ + Isobutanol + Nicotinamide adenine dinucleotide  (cytosol)
   Genes: k141_14_27 or k141_55_139

14. 3-isopropylmalate dehydrogenase (IPMD), EC 1.1.1.85
   3-Carboxy-2-hydroxy-4-methylpentanoate + Nicotinamide adenine dinucleotide → 3-Carboxy-4-methyl-2-oxopentanoate + H+ + Nicotinamide adenine dinucleotide - reduced  (cytosol)
   Genes: k141_26_29

15. 2-Oxo-4-methyl-3-carboxypentanoate decarboxylation (OMCDC), EC 1.1.1.85
   3-Carboxy-4-methyl-2-oxopentanoate + H+ → 4-Methyl-2-oxopentanoate + CO2  (cytosol)
   Genes: k141_26_29 or k141_29_52 (can also be spontaneous)

16. 3-isopropylmalate dehydratase (IPPMIa), EC 4.2.1.33
   3-Carboxy-2-hydroxy-4-methylpentanoate ⇌ 2-Isopropylmaleate + H2O  (cytosol)
   Genes: k141_26_26 or k141_26_27 or (k141_26_26 and k141_26_27)

17. MB2CFO
   Flavin adenine dinucleotide oxidized + 2-methylbutanoyl-CoA → Trans-2-Methylbut-2-enoyl-CoA + Flavin adenine dinucleotide reduced + 4 H+  (cytosol)
   Genes: k141_42_154

18. Methylmalonate semialdehyde dehydrogenase (MMSAD1), EC 1.2.1.27
   2-Methyl-3-oxopropanoate + Coenzyme A + Nicotinamide adenine dinucleotide → CO2 + Nicotinamide adenine dinucleotide - reduced + Propanoyl-CoA  (cytosol)

19. L-threonine deaminase (THRD_L), EC 4.3.1.19
   L-Threonine → 2-Oxobutanoate + Ammonium  (cytosol)
   Genes: k141_26_33 or k141_55_67

20. Isoleucine biosynthesi step i (ilvg)
   2-Oxobutanoate + Hydroxy ethyl Thiamin diphosphate → (S)-2-Aceto-2-hydroxybutanoate + Thiamine diphosphate  (cytosol)
   Genes: k141_26_33

Genes: k141_26_33, k141_26_32, k141_14_27, k141_55_139, k141_29_52, k141_26_29, k141_26_26, k141_26_27, k141_26_25, k141_26_28, k141_26_35, k141_42_154, k141_55_67, k141_42_102, k141_55_69